Xylene degradation in Staphylococcus aureus subsp. aureus N315
Subsystem of 158879.11 (emmamglass/PATHGENN), a genome-scale metabolic model of Staphylococcus aureus subsp. aureus N315. It holds 3 reactions and 4 genes.
The model file names no subsystems; reactions are grouped by the subsystem or pathway that their identifiers have in BiGG, VMH, KEGG or MetaCyc, so a group may be only a fragment of its pathway.
Gene identifiers with a prefix, such as sau:SAS044, appear to be sequence matches in KEGG and can belong to other species.

1. 2-Hydroxy-5-Methyl-Cis,Cis-Muconate 2-Oxo-5-Methyl-Cis-Muconate Isomerase, EC 5.3.2.-
   2-Hydroxy-5-methyl-cis,cis-muconate <=> 2-Oxo-5-methyl-cis-muconate  (cytosol)
   Genes: sau:SAS044

2. 4-Methylcatechol:oxygen 2,3-oxidoreductase(decyclizing), EC 1.13.11.2
   4-Methylcatechol + O2 => 2-Hydroxy-5-methyl-cis,cis-muconic semialdehyde + H+  (cytosol)
   Genes: add:HUW48_09120 or sau:SA2310 or sau:SA1037

3. 3-Methylcatechol:oxygen 2,3-oxidoreductase(decyclizing), EC 1.13.11.2
   3-Methylcatechol + O2 => 2-Hydroxy-6-oxo-hept-2,4-dienoate + H+  (cytosol)
   Genes: add:HUW48_09120 or sau:SA2310 or sau:SA1037